Glycerophospholipid metabolism in Gardnerella vaginalis 409-05
Subsystem of 553190.4 (emmamglass/Gardnerella_Pangenome), a genome-scale metabolic model of Gardnerella vaginalis 409-05. It holds 6 reactions and 5 genes.
The model file names no subsystems; reactions are grouped by the subsystem or pathway that their identifiers have in BiGG, VMH, KEGG or MetaCyc, so a group may be only a fragment of its pathway.
Identifiers like gva:HMPREF0424_0805 are KEGG genes, often of other species, which seem to stand in for this genome's matching genes.

reaction | equation | compartment | EC | gene rule | PMID
CTP:phosphatidate cytidyltransferase | CTP + 1,2-diacyl-sn-glycerol 3-phosphate <=> PPi + CDP-diacylglycerol | cytosol | 2.7.7.41 | gva:HMPREF0424_0805 | -
CDPdiacylglycerol:sn-glycerol-3-phosphate 3-phosphatidyltransferase | CDP-diacylglycerol + Glycerol-3-phosphate <=> Phosphatidylglycerophosphate + CMP + H+ | cytosol | 2.7.8.5 | gva:HMPREF0424_1023 or gva:HMPREF0424_0840 | -
Cdp-Diacylglycerol:Phosphatidylglycerol 3-Phosphatidyltransferase | CDP-diacylglycerol + Phosphatidylglycerol <=> Cardiolipin + CMP + H+ | cytosol | 2.7.8.- | gva:HMPREF0424_0802 | -
1.1.1.8-RXN | NAD + Glycerol-3-phosphate <=> NADH + H+ + Glycerone-phosphate | cytosol | 1.1.1.8, 1.1.1.94 | gva:HMPREF0424_1234 | -
Glycerol-3-Phosphate Dehydrogenase (Nad(P)+)-(Nadp) | NADP + Glycerol-3-phosphate <=> NADPH + H+ + Glycerone-phosphate | cytosol | 1.1.1.94 | gva:HMPREF0424_1234 | -
2,3-bis-(O-phytanyl)-sn-glycerol 1-phosphate:acceptor oxidoreductase | A + (2S)-2,3-bis{[(3R,7R,11R)-3,7,11,15-tetramethylhexadecyl]oxy}propyl phosphate <=> 2,3-Bis-O-(geranylgeranyl)glycerol 1-phosphate + AH2 | cytosol | 1.3.99.34 | - | -